One subsystem of bin_176 (David-Lee86/min-com-choc), a genome-scale metabolic model of an organism or community that the file does not name: 3 reactions and 2 genes.

reaction | equation | compartment | EC | gene rule | PMID
ATP:cytidine 5'-phosphotransferase | cytidine + ATP => CMP + ADP + H+ | cytosol | - | (bin_176_contig5_29845_30405_+) or (bin_176_contig4_97495_98139_-) | -
Cytidine aminohydrolase | H+ + H2O + cytidine => uridine + ammonium | cytosol | - | - | -
ATP:uridine 5'-phosphotransferase | uridine + ATP => H+ + UMP + ADP | cytosol | - | (bin_176_contig5_29845_30405_+) or (bin_176_contig4_97495_98139_-) | -

Subsystem: pyrimidine ribonucleosides salvage I